AGORA2 Staphylococcus aureus subsp aureus TCH70: Vitamin B2 metabolism
Organism: Staphylococcus aureus subsp aureus TCH70
14 reactions and 13 genes.

1. 3,4-Dihydroxy-2-butanone-4-phosphate synthase (DB4PS), EC 4.1.99.12
   D-ribulose 5-phosphate(2-) => 3,4-dihydroxy-2-butanone 4-phosphate + Formate + proton  (cytosol)
   Genes: 548475.3.753_6.peg

2. riboflavin synthase (RBFSa), EC 2.5.1.9
   4-(1-D-Ribitylamino)-5-aminouracil + 3,4-dihydroxy-2-butanone 4-phosphate => 6,7-Dimethyl-8-(1-D-ribityl)lumazine + 2 Water + hydrogenphosphate  (cytosol)
   Genes: 548475.3.752_8.peg

3. riboflavin synthase (RBFSb), EC 2.5.1.9
   2 6,7-Dimethyl-8-(1-D-ribityl)lumazine => 4-(1-D-Ribitylamino)-5-aminouracil + Riboflavin  (cytosol)
   Genes: 548475.3.754_10.peg

4. Riboflavin Kinase (RBFK), EC 2.7.1.26
   ATP + Riboflavin => ADP + FMN + proton  (cytosol)
   Genes: 548475.3.187_19_17.peg

5. FMN Adenylyltransferase (FMNAT), EC 2.7.7.2
   ATP + FMN + proton => Flavin adenine dinucleotide oxidized + Diphosphate  (cytosol)
   Genes: 548475.3.187_19_17.peg

6. FMN reductase (FMNRx), EC 1.5.1.29
   FMN + proton + Nicotinamide adenine dinucleotide - reduced => Reduced FMN + Nicotinamide adenine dinucleotide  (cytosol)
   Genes: HMPREF0773_RS14765

7. diaminohydroxyphosphoribosylaminopryrimidine deaminase (25drapp) (DHPPDA2), EC 3.5.4.26
   2,5-Diamino-6-(ribosylamino)-4-(3H)-pyrimidinone 5-phosphate + Water + proton => 5-Amino-6-(5-phosphoribosylamino)uracil + Ammonium  (cytosol)
   Genes: 548475.3.755_2_5.peg

8. 5-amino-6-(5-phosphoribosylamino)uracil reductase (APRAUR), EC 1.1.1.193
   5-Amino-6-(5-phosphoribosylamino)uracil + proton + Nicotinamide adenine dinucleotide phosphate - reduced => 5-Amino-6-(5-phosphoribitylamino)uracil + Nicotinamide adenine dinucleotide phosphate  (cytosol)
   Genes: 548475.3.755_2_5.peg

9. pyrimidine phosphatase (PMDPHT), EC 3.1.3.-
   5-Amino-6-(5-phosphoribitylamino)uracil + Water => 4-(1-D-Ribitylamino)-5-aminouracil + hydrogenphosphate  (cytosol)
   Genes: 548475.3.1200.peg

10. Ferroxidase (FERO), EC 1.16.3.1
   4 Fe2+ + 4 proton + O2 => 4 Fe3+ + 2 Water  (cytosol)
   Genes: HMPREF0773_RS19120

11. GTP cyclohydrolase II (GTPCII), EC 3.5.4.25
   GTP + 3 Water => 2,5-Diamino-6-hydroxy-4-(5-phosphoribosylamino)-pyrimidine + Formate + 2 proton + Diphosphate  (cytosol)
   Genes: 548475.3.753_6.peg

12. diaminohydroxyphosphoribosylaminopyrimidine deaminase (DHPPDA), EC 3.5.4.26
   2,5-Diamino-6-hydroxy-4-(5-phosphoribosylamino)-pyrimidine + Water + proton => 5-Amino-6-(5-phosphoribosylamino)uracil + Ammonium  (cytosol)
   Genes: HMPREF0773_RS21030 and HMPREF0773_RS21030

13. GTP diphosphokinase (GTPDPK), EC 2.7.6.5
   ATP + GTP => AMP + Guanosine 3-diphosphate 5-triphosphate + proton  (cytosol)
   Genes: HMPREF0773_RS21650 or (HMPREF0773_RS25045 or HMPREF0773_RS17345)

14. 5-Nucleotidase (dTMP) (NTD5_a), EC 3.1.3.35, 3.1.3.5, 3.1.3.89
   Water + NMN => hydrogenphosphate + N-Ribosylnicotinamide  (cytosol)
   Genes: HMPREF0773_RS16210